AGORA2 Enterococcus faecium EnGen0316: N-glycan degradation
Organism: Enterococcus faecium EnGen0316
7 reactions and 14 genes.

- alpha-L-Fucoside + H2O <-> L-fucose + alcohol in the cytosol. alpha-L-fucoside fucohydrolase, encoded by arfA or UKG_RS12320 or E6A31_RS10690 or UKG_RS12345.
- CMP-N-acetyl-beta-neuraminate(2-) + alpha-N-acetylneuraminosyl-(2->3)-beta-D-galactosyl-(1->4)-beta-D-glucosylceramide(1-) <-> CMP + GD3 + H+ in the cytosol. CMP-N-acetylneuraminate:alpha-N-acetylneuraminyl-2,3-beta-D-galactoside alpha-2,8-N-acetylneuraminyltransferase, encoded by UKG_RS07630.
- alpha-N-Acetylneuraminyl-2,3-beta-D-galactosyl-R + CMP-N-acetyl-beta-neuraminate(2-) <-> alpha-N-Acetylneuraminyl-2,8-alpha-N-acetylneuraminyl-2,3-beta-D- galactosyl-R + CMP + H+ in the cytosol. CMP-N-acetylneuraminate:alpha-N-acetylneuraminyl-2,3-beta-D-galactoside alpha-2,8-N-acetylneuraminyltransferase, encoded by UKG_RS07630.
- N-acetylneuraminate + GT1b <-> GQ1 + H2O in the cytosol. Acylneuraminyl hydrolase, encoded by WP_002287583.1 or WP_002296776.1 or UKG_RS05510 or UKG_RS12630 or UKG_RS06915 or UKG_RS06745 or UKG_RS18155.
- N-acetylneuraminate + D-galactosyl-N-acylsphingosine + H+ <-> N-Acetylneuraminyl-Galactosylceramide + H2O in the cytosol. Acylneuraminyl hydrolase, encoded by WP_002287583.1 or UKG_RS05510 or WP_002296776.1 or UKG_RS12630 or UKG_RS06915 or UKG_RS18155 or UKG_RS06745.
- D-Fuconate <-> 2-Dehydro-3-deoxy-D-fuconate + H2O in the cytosol. D-Fuconate hydro-lyase, encoded by WP_002348768.1.
- ganglioside GM1 + H2O <-> N-Acetyl-D-galactosaminyl-1,4-beta-N-acetylneuraminyl-2,3-alpha-D- galactosyl-1,4-beta-D-glucosylceramide + D-Galactose in the cytosol. D-Galactosyl-N-acetyl-D-galactosaminyl-(N-acetylneuraminyl)-D- galactosyl-D-glucosylceramide galactohydrolase, encoded by E6A31_RS07475.

Genes: arfA, UKG_RS12320, E6A31_RS10690, UKG_RS12345, UKG_RS07630, WP_002287583.1, WP_002296776.1, UKG_RS05510, UKG_RS12630, UKG_RS06915, UKG_RS06745, UKG_RS18155, WP_002348768.1, E6A31_RS07475